One subsystem of Path2Models BMID000000142474, a genome-scale metabolic model of Helicobacter pylori (strain Sat464): 21 reactions and 17 genes.
The model assigns no subsystems; reactions are grouped by the KEGG pathway of their KEGG reaction, so a group may be only a fragment of its pathway. Arrows are two-way because the pipeline did not curate directions.

1. ATP:L-aspartate 4-phosphotransferase, EC 2.7.2.4
   ATP + L-aspartate(1-) <=> 4-phosphonato-L-aspartic acid(2-) + ADP  (intracellular)
   Genes: HPSAT_05920

2. L-Aspartate-4-semialdehyde:NADP+ oxidoreductase (phosphorylating), EC 1.2.1.11
   H(+) + 4-phosphonato-L-aspartic acid(2-) + NADPH <=> L-aspartate 4-semialdehyde + NADP(+) + phosphate  (intracellular)
   Genes: HPSAT_05735

3. L-Homoserine:NAD+ oxidoreductase, EC 1.1.1.3
   H(+) + NADH(2-) + L-aspartate 4-semialdehyde <=> L-homoserine zwitterion + NAD(+)  (intracellular)
   Genes: HPSAT_02655

4. L-homoserine:NADP+ oxidoreductase, EC 1.1.1.3
   H(+) + L-aspartate 4-semialdehyde + NADPH <=> L-homoserine zwitterion + NADP(+)  (intracellular)
   Genes: HPSAT_02655

5. Methylthioadenosine methylthioribohydrolase, EC 3.2.2.16, 3.2.2.9
   adenine + 5-S-methyl-5-thio-alpha-D-ribofuranose <=> 5'-S-methyl-5'-thioadenosine + H2O  (intracellular)
   Genes: HPSAT_00410

6. S-adenosylmethioninamine:putrescine 3-aminopropyltransferase, EC 2.5.1.16
   H(+) + spermidine(3+) + 5'-S-methyl-5'-thioadenosine <=> putrescine + S-adenosylmethioninaminium  (intracellular)
   Genes: HPSAT_02600

7. S-adenosylmethioninamine:spermidine 3-aminopropyltransferase, EC 2.5.1.16, 2.5.1.22
   H(+) + 5'-S-methyl-5'-thioadenosine + spermine(4+) <=> spermidine(3+) + S-adenosylmethioninaminium  (intracellular)
   Genes: HPSAT_02600

8. L-cystathionine L-homocysteine-lyase (deaminating; pyruvate-forming), EC 4.4.1.8
   H2O + L-cystathionine dizwitterion <=> homocysteine zwitterion + NH4(+) + pyruvate  (intracellular)
   Genes: HPSAT_00500

9. S-(5-deoxy-D-ribos-5-yl)-L-homocysteine homocysteine-lyase [(4S)-4,5-dihydroxypentan-2,3-dione-forming], EC 4.4.1.21
   homocysteine zwitterion + (S)-4,5-dihydroxypentane-2,3-dione <=> S-(5-deoxy-D-ribos-5-yl)-L-homocysteine zwitterion  (intracellular)
   Genes: HPSAT_00495

10. S-Adenosyl-L-homocysteine homocysteinylribohydrolase, EC 3.2.2.9
   adenine + S-(5-deoxy-D-ribos-5-yl)-L-homocysteine zwitterion <=> S-adenosyl-L-homocysteine + H2O  (intracellular)
   Genes: HPSAT_00410

11. S-Adenosyl-L-methionine:DNA (cytosine-5-)-methyltransferase, EC 2.1.1.37
   H(+) + a DNA 5-methylcytosine + S-adenosyl-L-homocysteine <=> DNA-Cytosines + S-adenosyl-L-methionine  (intracellular)
   Genes: HPSAT_00250 or HPSAT_01770 or HPSAT_02310 or HPSAT_02475 or HPSAT_05370

12. ATP:L-methionine S-adenosyltransferase, EC 2.5.1.6
   H2O + ATP + L-methionine zwitterion <=> diphosphate(3-) + S-adenosyl-L-methionine + phosphate  (intracellular)
   Genes: HPSAT_00970

13. L-Cystine L-Cysteine-lyase (deaminating), EC 4.4.1.1, 4.4.1.8
   H2O + L-cystine zwitterion <=> NH4(+) + pyruvate + 3-disulfanyl-L-alanine zwitterion  (intracellular)
   Genes: HPSAT_00500

14. L-Cysteine hydrogen-sulfide-lyase (deaminating; pyruvate-forming), EC 4.1.99.1, 4.4.1.1, 4.4.1.8
   H2O + L-cysteine zwitterion <=> H(+) + NH4(+) + pyruvate + hydrogen sulfide  (intracellular)
   Genes: HPSAT_00500

15. O3-acetyl-L-serine:hydrogen-sulfide 2-amino-2-carboxyethyltransferase, EC 2.5.1.47, 2.5.1.49, 2.5.1.65, 4.2.99.8
   acetate + L-cysteine zwitterion <=> O-acetyl-L-serine zwitterion + hydrogen sulfide  (intracellular)
   Genes: HPSAT_00505

16. acetyl-CoA:L-serine O-acetyltransferase, EC 2.3.1.30
   CoA + O-acetyl-L-serine zwitterion <=> acetyl-CoA(4-) + L-serine  (intracellular)
   Genes: HPSAT_05840

17. L-Serine hydro-lyase, EC 4.3.1.17
   2-aminoacrylic acid + H2O <=> L-serine  (intracellular)
   Genes: HPSAT_00620

18. L-cysteate:2-oxoglutarate aminotransferase, EC 2.6.1.1
   2-oxoglutarate + L-cysteate(1-) <=> 3-sulfonatopyruvate(2-) + L-glutamate  (intracellular)
   Genes: HPSAT_03430

19. 3-sulfino-L-alanine:2-oxoglutarate aminotransferase, EC 2.6.1.-, 2.6.1.1
   2-oxoglutarate + 3-sulfino-L-alanine <=> 3-sulfinyl-pyruvate + L-glutamate  (intracellular)
   Genes: HPSAT_03430

20. L-Cysteine:2-oxoglutarate aminotransferase, EC 2.6.1.1, 2.6.1.3
   2-oxoglutarate + L-cysteine zwitterion <=> 3-mercaptopyruvate + L-glutamate  (intracellular)
   Genes: HPSAT_03430

21. L-cysteine:2-oxoglutarate aminotransferase, EC 2.6.1.1
   2-oxoglutarate + L-cysteine zwitterion <=> 3-mercaptopyruvate + glutamate(1-)  (intracellular)
   Genes: HPSAT_03430

Subsystem: Cysteine and methionine metabolism